Pathway: Biosynthesis of nucleotide sugars - Bifidobacterium animalis subsp. lactis Bl12
KEGG pathway bani01250
Organism: Bifidobacterium animalis subsp. lactis Bl12 (Prokaryotes > Bacteria > Actinomycetota > Bifidobacterium)
Genes are placed on KEGG's reference pathway by orthology. The organism may not use every step.
Class: Pathway map

## UDP-MurNAc biosynthesis, Fru-6P => UDP-MurNAc (module M00995, complete in this genome)
1) D-Fructose 6-phosphate => D-Glucosamine 6-phosphate. L-Glutamine + D-Fructose 6-phosphate <=> L-Glutamate + D-Glucosamine 6-phosphate (R00768, EC 2.6.1.16). Catalysed by glutamine---fructose-6-phosphate transaminase (isomerizing): glmS (BL12_02785).
2) D-Glucosamine 6-phosphate => alpha-D-Glucosamine 1-phosphate. alpha-D-Glucosamine 1-phosphate <=> D-Glucosamine 6-phosphate (R02060, EC 5.4.2.10). Catalysed by phosphoglucosamine mutase: glmM (BL12_06650).
3) alpha-D-Glucosamine 1-phosphate => N-Acetyl-alpha-D-glucosamine 1-phosphate. Acetyl-CoA + alpha-D-Glucosamine 1-phosphate <=> CoA + N-Acetyl-alpha-D-glucosamine 1-phosphate (R05332, EC 2.3.1.157). Catalysed by bifunctional UDP-N-acetylglucosamine pyrophosphorylase / glucosamine-1-phosphate N-acetyltransferase: glmU (BL12_03720).
4) N-Acetyl-alpha-D-glucosamine 1-phosphate => UDP-N-acetyl-alpha-D-glucosamine. UTP + N-Acetyl-alpha-D-glucosamine 1-phosphate <=> Diphosphate + UDP-N-acetyl-alpha-D-glucosamine (R00416, EC 2.7.7.23). Catalysed by bifunctional UDP-N-acetylglucosamine pyrophosphorylase / glucosamine-1-phosphate N-acetyltransferase: glmU.
5) UDP-N-acetyl-alpha-D-glucosamine => UDP-N-acetyl-3-(1-carboxyvinyl)-D-glucosamine. Phosphoenolpyruvate + UDP-N-acetyl-alpha-D-glucosamine <=> UDP-N-acetyl-3-(1-carboxyvinyl)-D-glucosamine + Orthophosphate (R00660, EC 2.5.1.7). Catalysed by UDP-N-acetylglucosamine 1-carboxyvinyltransferase: murA (BL12_01235).
6) UDP-N-acetyl-3-(1-carboxyvinyl)-D-glucosamine => UDP-N-acetylmuramate. UDP-N-acetylmuramate + NAD+ <=> UDP-N-acetyl-3-(1-carboxyvinyl)-D-glucosamine + NADH + H+ (R03191, EC 1.3.1.98). Catalysed by UDP-N-acetylmuramate dehydrogenase: BL12_01830. Alternatively: UDP-N-acetylmuramate + NADP+ <=> UDP-N-acetyl-3-(1-carboxyvinyl)-D-glucosamine + NADPH + H+ (R03192, EC 1.3.1.98). Catalysed by UDP-N-acetylmuramate dehydrogenase: BL12_01830.

## dTDP-L-Rha biosynthesis, Glc-1P => dTDP-L-Rha (module M00793, complete in this genome)
1) D-Glucose 1-phosphate => dTDP-glucose. dTTP + D-Glucose 1-phosphate <=> Diphosphate + dTDP-glucose (R02328, EC 2.7.7.24). Catalysed by glucose-1-phosphate thymidylyltransferase: rfbA (BL12_06895).
2) dTDP-glucose => dTDP-4-oxo-6-deoxy-D-glucose. dTDP-glucose <=> dTDP-4-oxo-6-deoxy-D-glucose + H2O (R06513, EC 4.2.1.46). Catalysed by dTDP-glucose 4,6-dehydratase: rfbB (BL12_06905).
3) dTDP-4-oxo-6-deoxy-D-glucose <=> dTDP-4-dehydro-beta-L-rhamnose (R06514, EC 5.1.3.13). Catalysed by dTDP-4-dehydrorhamnose 3,5-epimerase/reductase: BL12_06900.
4) dTDP-4-dehydro-beta-L-rhamnose => dTDP-L-rhamnose. dTDP-L-rhamnose + NADP+ <=> dTDP-4-dehydro-beta-L-rhamnose + NADPH + H+ (R02777, EC 1.1.1.133). Catalysed by dTDP-4-dehydrorhamnose 3,5-epimerase/reductase: BL12_06900.

## UDP-Glc biosynthesis, Glc => UDP-Glc (module M00549, complete in this genome)
1) alpha-D-Glucose => alpha-D-Glucose 6-phosphate. Polyphosphate + alpha-D-Glucose <=> Polyphosphate + alpha-D-Glucose 6-phosphate (R02189, EC 2.7.1.63). Catalysed by polyphosphate glucokinase: BL12_03455.
2) alpha-D-Glucose 6-phosphate => D-Glucose 1-phosphate. D-Glucose 1-phosphate <=> alpha-D-Glucose 6-phosphate (R00959, EC 5.4.2.2). Catalysed by phosphoglucomutase: pgm (BL12_02140), Bl12_0397.
3) D-Glucose 1-phosphate => UDP-glucose. UTP + D-Glucose 1-phosphate <=> Diphosphate + UDP-glucose (R00289, EC 2.7.7.9). Catalysed by UTP--glucose-1-phosphate uridylyltransferase: BL12_04040, Bl12_0757.

## UDP-Gal biosynthesis, Gal => UDP-Gal (module M00554, complete in this genome)
1) alpha-D-Galactose => alpha-D-Galactose 1-phosphate. ATP + alpha-D-Galactose <=> ADP + alpha-D-Galactose 1-phosphate (R01092, EC 2.7.1.6). Catalysed by galactokinase: galK (BL12_06770), Bl12_1267.
2) alpha-D-Galactose 1-phosphate => UDP-alpha-D-galactose. UDP-glucose + alpha-D-Galactose 1-phosphate <=> D-Glucose 1-phosphate + UDP-alpha-D-galactose (R00955, EC 2.7.7.12). Catalysed by UDPglucose--hexose-1-phosphate uridylyltransferase: galT (BL12_06775), Bl12_1268.

## UDP-GlcA/GalA biosynthesis, UDP-Glc => UDP-GlcA => UDP-GalA (module M00999, complete in this genome)
1) UDP-glucose => UDP-glucuronate. UDP-glucose + H2O + 2 NAD+ <=> UDP-glucuronate + 2 NADH + 2 H+ (R00286, EC 1.1.1.22). Catalysed by UDPglucose 6-dehydrogenase: BL12_06955.
2) UDP-glucuronate <=> UDP-D-galacturonate (R01385, EC 5.1.3.6). Catalysed by UDP-glucuronate 4-epimerase: BL12_07010.

## UDP-Galf biosynthesis, UDP-Glc => UDP-Galf (module M01004, complete in this genome)
1) UDP-glucose <=> UDP-alpha-D-galactose (R00291, EC 5.1.3.2). Catalysed by UDP-glucose 4-epimerase: galE (BL12_02320), Bl12_0428.
2) UDP-alpha-D-galactose <=> UDP-alpha-D-galactofuranose (R00505, EC 5.4.99.9). Catalysed by UDP-galactopyranose mutase: glf (BL12_07520), Bl12_1412.

## GDP-Man biosynthesis, Fru-6P => GDP-Man (module M01000, partly present)
1) D-Fructose 6-phosphate <=> D-Mannose 6-phosphate. D-Mannose 6-phosphate <=> D-Fructose 6-phosphate (R00772, EC 5.3.1.8). Catalysed by mannose-6-phosphate isomerase: manA (BL12_02260).
2) D-Mannose 6-phosphate => D-Mannose 1-phosphate. Reaction R01818. No gene is listed for this step.
3) D-Mannose 1-phosphate => GDP-mannose. GTP + D-Mannose 1-phosphate <=> Diphosphate + GDP-mannose (R00885, EC 2.7.7.13). Catalysed by mannose-1-phosphate guanylyltransferase: BL12_01470.

## Further reactions
- D-Glucose 1-phosphate => ADP-glucose. ATP + D-Glucose 1-phosphate <=> Diphosphate + ADP-glucose (R00948, EC 2.7.7.27). Catalysed by glucose-1-phosphate adenylyltransferase: glgC (BL12_04565).
- alpha-D-Glucose 6-phosphate <=> D-Fructose 6-phosphate (R13199, EC 5.3.1.9). Catalysed by glucose-6-phosphate isomerase: pgi (BL12_01475).
- UDP-L-arabinose <=> UDP-L-arabinofuranose (R09009, EC 5.4.99.9). Catalysed by UDP-galactopyranose mutase: glf, Bl12_1412.
- D-Fructose => D-Fructose 6-phosphate. ATP + D-Fructose <=> ADP + D-Fructose 6-phosphate (R00760, EC 2.7.1.4). Catalysed by fructokinase: BL12_05890.

## Modules complete in this genome
- UDP-Glc biosynthesis, Glc => UDP-Glc (M00549)
- UDP-Gal biosynthesis, Gal => UDP-Gal (M00554)
- dTDP-L-Rha biosynthesis, Glc-1P => dTDP-L-Rha (M00793)
- UDP-GlcNAc biosynthesis, prokaryotes, Fru-6P => UDP-GlcNAc (M00909)
- UDP-MurNAc biosynthesis, Fru-6P => UDP-MurNAc (M00995)
- UDP-GlcA/GalA biosynthesis, UDP-Glc => UDP-GlcA => UDP-GalA (M00999)
- UDP-Galf biosynthesis, UDP-Glc => UDP-Galf (M01004)
